One subsystem of Salmonella typhimurium LT2 SEED model (ModelSEED/ProjectNotebooks), a genome-scale metabolic model of Salmonella enterica subsp. enterica serovar Typhimurium str. LT2: 10 reactions and 10 genes.

1. ATP:pyridoxal 5'-phosphotransferase, EC 2.7.1.35
   ATP + Pyridoxal <=> ADP + Pyridoxal phosphate  (cytosol)
   Genes: peg.1404 or peg.2351

2. D-erythrose 4-phosphate:NAD+ oxidoreductase, EC 1.2.1.72
   H2O + NAD + D-Erythrose4-phosphate <=> NADH + 2 H+ + 4-Phosphoerythronate  (cytosol)
   Genes: peg.1248 or peg.2963

3. 4-phospho-D-erythronate:NAD+ 2-oxidoreductase, EC 1.1.1.290
   NAD + 4-Phosphoerythronate <=> NADH + H+ + 2-Oxo-3-hydroxy-4-phosphobutanoate  (cytosol)
   Genes: peg.2293

4. O-Phospho-4-hydroxy-L-threonine:2-oxoglutarate aminotransferase, EC 2.6.1.52
   2-Oxoglutarate + 4-(Phosphonooxy)-threonine <=> L-Glutamate + 2-Oxo-3-hydroxy-4-phosphobutanoate  (cytosol)
   Genes: peg.942

5. ATP:pyridoxal 5'-phosphotransferase, EC 2.7.1.35
   ATP + PM <=> ADP + Pyridoxamine phosphate  (cytosol)
   Genes: peg.1404 or peg.2351

6. Pyridoxamine-5'-phosphate:oxygen oxidoreductase (deaminating), EC 1.4.3.5
   H2O + O2 + Pyridoxamine phosphate => NH3 + Pyridoxal phosphate + H2O2  (cytosol)
   Genes: peg.1402

7. ATP:pyridoxal 5'-phosphotransferase, EC 2.7.1.35
   ATP + Pyridoxol <=> ADP + Pyridoxine phosphate  (cytosol)
   Genes: peg.1404 or peg.2351

8. Pyridoxine 5-phosphate:oxygen oxidoreductase (deaminating), EC 1.4.3.5
   O2 + Pyridoxine phosphate => Pyridoxal phosphate + H2O2  (cytosol)
   Genes: peg.1402

9. pyridoxine 5'-phosphate synthase, EC 2.6.99.2
   1-deoxy-D-xylulose5-phosphate + 3-Amino-2-oxopropyl phosphate => 2 H2O + Phosphate + 2 H+ + Pyridoxine phosphate  (cytosol)
   Genes: peg.2492

10. NAD-dependent threonine 4-phosphate dehydrogenase, EC 1.1.1.262
   NAD + 4-(Phosphonooxy)-threonine <=> NADH + H+ + 2-Amino-3-oxo-4-phosphonooxybutyrate  (cytosol)
   Genes: peg.161 or peg.90

Subsystem: Pyridoxin (Vitamin B6) Biosynthesis